Pathway: Biosynthesis of cofactors - Microbacterium lemovicicum
KEGG pathway mlv01240
Organism: Microbacterium lemovicicum (Prokaryotes > Bacteria > Actinomycetota > Microbacterium)
Derived from the reference map by orthology, which does not show that the pathway is active here.
Class: Pathway map

Riboflavin biosynthesis, plants and bacteria, GTP => riboflavin/FMN/FAD (module M00125, complete in this genome)
1. GTP => 2,5-Diamino-6-(5-phospho-D-ribosylamino)pyrimidin-4(3H)-one. GTP + 4 H2O <=> Formate + 2,5-Diamino-6-(5-phospho-D-ribosylamino)pyrimidin-4(3H)-one + 2 Orthophosphate (R00425, EC 3.5.4.25). Catalysed by GTP cyclohydrolase II: ribA (CVS47_03310); 3,4-dihydroxy 2-butanone 4-phosphate synthase / GTP cyclohydrolase II: ribBA (CVS47_00685).
2. 2,5-Diamino-6-(5-phospho-D-ribosylamino)pyrimidin-4(3H)-one => 5-Amino-6-(5'-phosphoribosylamino)uracil. 2,5-Diamino-6-(5-phospho-D-ribosylamino)pyrimidin-4(3H)-one + H2O <=> 5-Amino-6-(5'-phosphoribosylamino)uracil + Ammonia (R03459, EC 3.5.4.26). Catalysed by diaminohydroxyphosphoribosylaminopyrimidine deaminase / 5-amino-6-(5-phosphoribosylamino)uracil reductase: ribD (CVS47_00687).
3. 5-Amino-6-(5'-phosphoribosylamino)uracil => 5-Amino-6-(5'-phospho-D-ribitylamino)uracil. 5-Amino-6-(5'-phospho-D-ribitylamino)uracil + NADP+ <=> 5-Amino-6-(5'-phosphoribosylamino)uracil + NADPH + H+ (R03458, EC 1.1.1.193). Catalysed by diaminohydroxyphosphoribosylaminopyrimidine deaminase / 5-amino-6-(5-phosphoribosylamino)uracil reductase: ribD.
4. 5-Amino-6-(5'-phospho-D-ribitylamino)uracil => 5-Amino-6-(1-D-ribitylamino)uracil. 5-Amino-6-(5'-phospho-D-ribitylamino)uracil + H2O <=> 5-Amino-6-(1-D-ribitylamino)uracil + Orthophosphate (R07280, EC 3.1.3.104). Catalysed by 5-amino-6-(5-phospho-D-ribitylamino)uracil phosphatase: yidA (CVS47_02848).
5. New starting compound: D-Ribulose 5-phosphate => L-3,4-Dihydroxybutan-2-one 4-phosphate. D-Ribulose 5-phosphate <=> L-3,4-Dihydroxybutan-2-one 4-phosphate + Formate (R07281, EC 4.1.99.12). Catalysed by 3,4-dihydroxy 2-butanone 4-phosphate synthase / GTP cyclohydrolase II: ribBA.
6. 5-Amino-6-(1-D-ribitylamino)uracil + L-3,4-Dihydroxybutan-2-one 4-phosphate => 6,7-Dimethyl-8-(D-ribityl)lumazine. 5-Amino-6-(1-D-ribitylamino)uracil + L-3,4-Dihydroxybutan-2-one 4-phosphate <=> 6,7-Dimethyl-8-(D-ribityl)lumazine + 2 H2O + Orthophosphate (R04457, EC 2.5.1.78). Catalysed by 6,7-dimethyl-8-ribityllumazine synthase: ribH (CVS47_00684).
7. 6,7-Dimethyl-8-(D-ribityl)lumazine => Riboflavin. 2 6,7-Dimethyl-8-(D-ribityl)lumazine <=> Riboflavin + 5-Amino-6-(1-D-ribitylamino)uracil (R00066, EC 2.5.1.9). Catalysed by riboflavin synthase: ribE (CVS47_00686).
8. Riboflavin => FMN. ATP + Riboflavin <=> ADP + FMN (R00549, EC 2.7.1.26). Catalysed by riboflavin kinase / FMN adenylyltransferase: ribF (CVS47_00997).
9. FMN => FAD. ATP + FMN <=> Diphosphate + FAD (R00161, EC 2.7.7.2). Catalysed by riboflavin kinase / FMN adenylyltransferase: ribF.

Tetrahydrofolate biosynthesis, GTP => THF (module M00126, complete in this genome)
1. GTP => Formamidopyrimidine nucleoside triphosphate. GTP + H2O <=> Formamidopyrimidine nucleoside triphosphate (R00428, EC 3.5.4.16). Catalysed by GTP cyclohydrolase IA: folE (CVS47_00229).
2. Formamidopyrimidine nucleoside triphosphate => 2,5-Diaminopyrimidine nucleoside triphosphate. Formamidopyrimidine nucleoside triphosphate + H2O <=> 2,5-Diaminopyrimidine nucleoside triphosphate + Formate (R05046, EC 3.5.4.16). Catalysed by GTP cyclohydrolase IA: folE.
3. 2,5-Diaminopyrimidine nucleoside triphosphate <=> 2,5-Diamino-6-(5'-triphosphoryl-3',4'-trihydroxy-2'-oxopentyl)-amino-4-oxopyrimidine (R05048, EC 3.5.4.16). Catalysed by GTP cyclohydrolase IA: folE.
4. 2,5-Diamino-6-(5'-triphosphoryl-3',4'-trihydroxy-2'-oxopentyl)-amino-4-oxopyrimidine => 7,8-Dihydroneopterin 3'-triphosphate. 7,8-Dihydroneopterin 3'-triphosphate + H2O <=> 2,5-Diamino-6-(5'-triphosphoryl-3',4'-trihydroxy-2'-oxopentyl)-amino-4-oxopyrimidine (R04639, EC 3.5.4.16). Catalysed by GTP cyclohydrolase IA: folE.
5. 7,8-Dihydroneopterin 3'-triphosphate => Dihydroneopterin phosphate. Reaction R04638. No gene is listed for this step.
6. Dihydroneopterin phosphate => 7,8-Dihydroneopterin. Reaction R04621. No gene is listed for this step.
Alternative to steps 5-6: 7,8-Dihydroneopterin 3'-triphosphate => 7,8-Dihydroneopterin. 7,8-Dihydroneopterin 3'-triphosphate + 3 H2O <=> 7,8-Dihydroneopterin + 3 Orthophosphate (R04620, EC 3.1.3.1). Catalysed by alkaline phosphatase: phoA (CVS47_00919).
7. 7,8-Dihydroneopterin => 6-(Hydroxymethyl)-7,8-dihydropterin. 7,8-Dihydroneopterin <=> Glycolaldehyde + 6-(Hydroxymethyl)-7,8-dihydropterin (R03504, EC 4.1.2.25). Catalysed by 7,8-dihydroneopterin aldolase/epimerase/oxygenase: folB (CVS47_00231).
8. 6-(Hydroxymethyl)-7,8-dihydropterin => 6-Hydroxymethyl-7,8-dihydropterin diphosphate. ATP + 6-(Hydroxymethyl)-7,8-dihydropterin <=> AMP + 6-Hydroxymethyl-7,8-dihydropterin diphosphate (R03503, EC 2.7.6.3). Catalysed by 2-amino-4-hydroxy-6-hydroxymethyldihydropteridine diphosphokinase: folK (CVS47_00232).
9. From the product of step 7: 6-(Hydroxymethyl)-7,8-dihydropterin => Dihydropteroate. 6-(Hydroxymethyl)-7,8-dihydropterin + 4-Aminobenzoate <=> Dihydropteroate + H2O (R03066, EC 2.5.1.15). Catalysed by dihydropteroate synthase: folP1 (CVS47_00230).
10. From the product of step 8: 6-Hydroxymethyl-7,8-dihydropterin diphosphate => Dihydropteroate. 6-Hydroxymethyl-7,8-dihydropterin diphosphate + 4-Aminobenzoate <=> Diphosphate + Dihydropteroate (R03067, EC 2.5.1.15). Catalysed by dihydropteroate synthase: folP1.
11. Dihydropteroate => Dihydrofolate. ATP + Dihydropteroate + L-Glutamate <=> ADP + Orthophosphate + Dihydrofolate (R02237, EC 6.3.2.12, 6.3.2.17). Catalysed by dihydrofolate synthase / folylpolyglutamate synthase: folC (CVS47_01559).
12. Dihydrofolate <=> Tetrahydrofolate. Tetrahydrofolate + NAD+ <=> Dihydrofolate + NADH + H+ (R00936, EC 1.5.1.3). Catalysed by dihydrofolate reductase: folA (CVS47_01060). Alternatively: Tetrahydrofolate + NADP+ <=> Dihydrofolate + NADPH + H+ (R00939, EC 1.5.1.3). Catalysed by dihydrofolate reductase: folA.

Pyrimidine ribonucleotide biosynthesis, UMP => UDP/UTP,CDP/CTP (module M00052, complete in this genome)
1. UMP <=> UDP. ATP + UMP <=> ADP + UDP (R00158, EC 2.7.4.22). Catalysed by uridylate kinase: pyrH (CVS47_01633).
2. UDP <=> UTP. ATP + UDP <=> ADP + UTP (R00156, EC 2.7.4.6). Catalysed by nucleoside-diphosphate kinase: ndkA (CVS47_01557).
3. UTP => CTP. ATP + UTP + Ammonia <=> ADP + Orthophosphate + CTP (R00571, EC 6.3.4.2). Catalysed by CTP synthase: pyrG (CVS47_01120). Alternatively: ATP + UTP + L-Glutamine + H2O <=> ADP + Orthophosphate + CTP + L-Glutamate (R00573, EC 6.3.4.2). Catalysed by CTP synthase: pyrG.
4. CTP <=> CDP. ATP + CDP <=> ADP + CTP (R00570, EC 2.7.4.6). Catalysed by nucleoside-diphosphate kinase: ndkA.

NAD biosynthesis, aspartate => quinolinate => NAD (module M00115, complete in this genome)
1. L-Aspartate => Iminoaspartate. L-Aspartate + Oxygen <=> Iminoaspartate + Hydrogen peroxide (R00481, EC 1.4.3.16). Catalysed by L-aspartate oxidase: nadB (CVS47_01879).
2. Iminoaspartate => Quinolinate. Quinolinate + 2 H2O + Orthophosphate <=> Iminoaspartate + Glycerone phosphate (R04292, EC 2.5.1.72). Catalysed by quinolinate synthase: nadA (CVS47_01878).
3. Quinolinate => Nicotinate D-ribonucleotide. Nicotinate D-ribonucleotide + Diphosphate + CO2 <=> Quinolinate + 5-Phospho-alpha-D-ribose 1-diphosphate (R03348, EC 2.4.2.19). Catalysed by nicotinate-nucleotide pyrophosphorylase (carboxylating): nadC (CVS47_01880).
4. Nicotinate D-ribonucleotide => Deamino-NAD+. ATP + Nicotinate D-ribonucleotide <=> Diphosphate + Deamino-NAD+ (R03005, EC 2.7.7.18). Catalysed by nicotinate-nucleotide adenylyltransferase: nadD (CVS47_01547).
5. Deamino-NAD+ => NAD+. ATP + Deamino-NAD+ + L-Glutamine + H2O <=> AMP + Diphosphate + NAD+ + L-Glutamate (R00257, EC 6.3.5.1). Catalysed by NAD+ synthase (glutamine-hydrolysing): nadE (CVS47_02630).

Adenine ribonucleotide biosynthesis, IMP => ADP,ATP (module M00049, complete in this genome)
1. IMP => N6-(1,2-Dicarboxyethyl)-AMP. GTP + IMP + L-Aspartate <=> GDP + Orthophosphate + N6-(1,2-Dicarboxyethyl)-AMP (R01135, EC 6.3.4.4). Catalysed by adenylosuccinate synthase: purA (CVS47_00063).
2. N6-(1,2-Dicarboxyethyl)-AMP => AMP. N6-(1,2-Dicarboxyethyl)-AMP <=> Fumarate + AMP (R01083, EC 4.3.2.2). Catalysed by adenylosuccinate lyase: purB (CVS47_03257).
3. AMP => ADP. ATP + AMP <=> 2 ADP (R00127, EC 2.7.4.3). Catalysed by adenylate kinase: adk (CVS47_00464).
4. ADP => ATP. ATP + NDP <=> ADP + Nucleoside triphosphate (R00331, EC 2.7.4.6). Catalysed by nucleoside-diphosphate kinase: ndkA.

Lipoic acid biosynthesis, plants and bacteria, octanoyl-ACP => dihydrolipoyl-E2/H (module M00881, complete in this genome)
1. Octanoyl-[acp] => [Lipoyl-carrier protein E2]-N6-octanoyl-L-lysine. Octanoyl-[acp] + Lipoyl-carrier protein E2 <=> [Lipoyl-carrier protein E2]-N6-octanoyl-L-lysine + Acyl-carrier protein (R12427, EC 2.3.1.181). Catalysed by lipoyl(octanoyl) transferase: lipB (CVS47_01656).
2. [Lipoyl-carrier protein E2]-N6-octanoyl-L-lysine => Enzyme N6-(dihydrolipoyl)lysine. [Lipoyl-carrier protein E2]-N6-octanoyl-L-lysine + [Fe-S] cluster scaffold protein carrying a [4Fe-4S]2+ cluster + 2 S-Adenosyl-L-methionine + 2 Reduced [2Fe-2S] ferredoxin + 8 H+ <=> Enzyme N6-(dihydrolipoyl)lysine + [Fe-S] cluster scaffold protein + 2 Hydrogen sulfide + 4 Fe2+ + 2 L-Methionine + 2 5'-Deoxyadenosine + 2 Oxidized [2Fe-2S] ferredoxin (R12423, EC 2.8.1.8). Catalysed by lipoyl synthase: lipA (CVS47_01657).
3. From the substrate of step 1: Octanoyl-[acp] => [Glycine cleavage system H]-N6-octanoyl-L-lysine. Octanoyl-[acp] + Glycine cleavage system H <=> [Glycine cleavage system H]-N6-octanoyl-L-lysine + Acyl-carrier protein (R12428, EC 2.3.1.181). Catalysed by lipoyl(octanoyl) transferase: lipB.
4. [Glycine cleavage system H]-N6-octanoyl-L-lysine => Dihydrolipoylprotein. [Glycine cleavage system H]-N6-octanoyl-L-lysine + [Fe-S] cluster scaffold protein carrying a [4Fe-4S]2+ cluster + 2 S-Adenosyl-L-methionine + 2 Reduced [2Fe-2S] ferredoxin + 8 H+ <=> Dihydrolipoylprotein + [Fe-S] cluster scaffold protein + 2 Hydrogen sulfide + 4 Fe2+ + 2 L-Methionine + 2 5'-Deoxyadenosine + 2 Oxidized [2Fe-2S] ferredoxin (R12424, EC 2.8.1.8). Catalysed by lipoyl synthase: lipA.

Heme biosynthesis, plants and bacteria, glutamate => heme (module M00121, partly present)
1. L-Glutamate => L-Glutamyl-tRNA(Glu). tRNA(Glu) + L-Glutamate + ATP <=> L-Glutamyl-tRNA(Glu) + Diphosphate + AMP (R05578, EC 6.1.1.17). Catalysed by glutamyl-tRNA synthetase: gltX (CVS47_01708).
2. L-Glutamyl-tRNA(Glu) => (S)-4-Amino-5-oxopentanoate. L-Glutamyl-tRNA(Glu) + NADPH + H+ <=> (S)-4-Amino-5-oxopentanoate + tRNA(Glu) + NADP+ (R04109, EC 1.2.1.70). Catalysed by glutamyl-tRNA reductase: hemA (CVS47_03071).
3. (S)-4-Amino-5-oxopentanoate => 5-Aminolevulinate. 5-Aminolevulinate <=> (S)-4-Amino-5-oxopentanoate (R02272, EC 5.4.3.8). Catalysed by glutamate-1-semialdehyde 2,1-aminomutase: hemL (CVS47_03061).
4. 5-Aminolevulinate => Porphobilinogen. 2 5-Aminolevulinate <=> Porphobilinogen + 2 H2O (R00036, EC 4.2.1.24). Catalysed by porphobilinogen synthase: hemB (CVS47_03062).
5. Porphobilinogen => Hydroxymethylbilane. 4 Porphobilinogen + H2O <=> Hydroxymethylbilane + 4 Ammonia (R00084, EC 2.5.1.61). Catalysed by hydroxymethylbilane synthase: hemC (CVS47_03064).
6. Hydroxymethylbilane => Uroporphyrinogen III. Hydroxymethylbilane <=> Uroporphyrinogen III + H2O (R03165, EC 4.2.1.75). Catalysed by uroporphyrinogen-III synthase: hemD (CVS47_03063).
7. Uroporphyrinogen III => Coproporphyrinogen III. Uroporphyrinogen III <=> Coproporphyrinogen III + 4 CO2 (R03197, EC 4.1.1.37). Catalysed by uroporphyrinogen decarboxylase: hemE (CVS47_03070).
8. Coproporphyrinogen III => Protoporphyrinogen IX. Reaction R03220 or R06895. No gene is listed for this step.
9. Protoporphyrinogen IX => Protoporphyrin. Protoporphyrinogen IX + 3 Oxygen <=> Protoporphyrin + 3 Hydrogen peroxide (R03222, EC 1.3.3.4). Catalysed by protoporphyrinogen/coproporphyrinogen III oxidase: hemY (CVS47_03069).
10. Protoporphyrin => Heme. Protoporphyrin + Fe2+ <=> Heme + 2 H+ (R00310, EC 4.98.1.1). Catalysed by protoporphyrin/coproporphyrin ferrochelatase: hemH (CVS47_01585).

Heme biosynthesis, bacteria, glutamyl-tRNA => coproporphyrin III => heme (module M00926, partly present)
1. L-Glutamyl-tRNA(Glu) => (S)-4-Amino-5-oxopentanoate. Reaction R04109 (hemA), as in step 2 of module M00121.
2. (S)-4-Amino-5-oxopentanoate => 5-Aminolevulinate. Reaction R02272 (hemL), as in step 3 of module M00121.
3. 5-Aminolevulinate => Porphobilinogen. Reaction R00036 (hemB), as in step 4 of module M00121.
4. Porphobilinogen => Hydroxymethylbilane. Reaction R00084 (hemC), as in step 5 of module M00121.
5. Hydroxymethylbilane => Uroporphyrinogen III. Reaction R03165 (hemD), as in step 6 of module M00121.
6. Uroporphyrinogen III => Coproporphyrinogen III. Reaction R03197 (hemE), as in step 7 of module M00121.
7. Coproporphyrinogen III => Coproporphyrin III. Coproporphyrinogen III + 3 Oxygen <=> Coproporphyrin III + 3 Hydrogen peroxide (R04178, EC 1.3.3.15). Catalysed by protoporphyrinogen/coproporphyrinogen III oxidase: hemY.
8. Coproporphyrin III => Fe-coproporphyrin III. Fe-coproporphyrin III + 2 H+ <=> Coproporphyrin III + Fe2+ (R11329, EC 4.99.1.9). Catalysed by protoporphyrin/coproporphyrin ferrochelatase: hemH.
9. Fe-coproporphyrin III => Heme. Reaction R11522. No gene is listed for this step.

Menaquinone biosynthesis, chorismate (+ polyprenyl-PP) => menaquinol (module M00116, partly present)
1. Chorismate <=> Isochorismate (R01717, EC 5.4.4.2). Catalysed by menaquinone-specific isochorismate synthase: pchA (CVS47_02583).
2. Isochorismate => 2-Succinyl-5-enolpyruvyl-6-hydroxy-3-cyclohexene-1-carboxylate. Isochorismate + 2-Oxoglutarate <=> 2-Succinyl-5-enolpyruvyl-6-hydroxy-3-cyclohexene-1-carboxylate + CO2 (R08165, EC 2.2.1.9). Catalysed by 2-succinyl-5-enolpyruvyl-6-hydroxy-3-cyclohexene-1-carboxylate synthase: menD (CVS47_02585).
3. 2-Succinyl-5-enolpyruvyl-6-hydroxy-3-cyclohexene-1-carboxylate => (1R,6R)-6-Hydroxy-2-succinylcyclohexa-2,4-diene-1-carboxylate. Reaction R08166. No gene is listed for this step.
4. (1R,6R)-6-Hydroxy-2-succinylcyclohexa-2,4-diene-1-carboxylate => 2-Succinylbenzoate. 2-Succinylbenzoate + H2O <=> (1R,6R)-6-Hydroxy-2-succinylcyclohexa-2,4-diene-1-carboxylate (R04031, EC 4.2.1.113). Catalysed by o-succinylbenzoate synthase: menC_1 (CVS47_02595), menC_2 (CVS47_03077).
5. 2-Succinylbenzoate => 2-Succinylbenzoyl-CoA. ATP + 2-Succinylbenzoate + CoA <=> AMP + Diphosphate + 2-Succinylbenzoyl-CoA (R04030, EC 6.2.1.26). Catalysed by o-succinylbenzoate---CoA ligase: menE (CVS47_02592).
6. 2-Succinylbenzoyl-CoA => 1,4-Dihydroxy-2-naphthoyl-CoA. 2-Succinylbenzoyl-CoA <=> 1,4-Dihydroxy-2-naphthoyl-CoA + H2O (R07263, EC 4.1.3.36). Catalysed by naphthoate synthase: menB (CVS47_02593).
7. 1,4-Dihydroxy-2-naphthoyl-CoA => 1,4-Dihydroxy-2-naphthoate. Reaction R07262. No gene is listed for this step.
8. 1,4-Dihydroxy-2-naphthoate + all-trans-Polyprenyl diphosphate => Demethylmenaquinol. all-trans-Polyprenyl diphosphate + 1,4-Dihydroxy-2-naphthoate <=> Demethylmenaquinol + Diphosphate + CO2 (R10757, EC 2.5.1.74). Catalysed by 1,4-dihydroxy-2-naphthoate polyprenyltransferase: menA_3 (CVS47_02588).
9. Demethylmenaquinol => Menaquinol. Demethylmenaquinol + S-Adenosyl-L-methionine <=> Menaquinol + S-Adenosyl-L-homocysteine (R09736, EC 2.1.1.163). Catalysed by demethylmenaquinone methyltransferase / 2-methoxy-6-polyprenyl-1,4-benzoquinol methylase: menG (CVS47_02581).

De novo pyrimidine biosynthesis, glutamine (+ PRPP) => UMP (module M00051, partly present)
1. L-Glutamine => Carbamoyl phosphate. 2 ATP + L-Glutamine + HCO3- + H2O <=> 2 ADP + Orthophosphate + L-Glutamate + Carbamoyl phosphate (R00575, EC 6.3.5.5). Catalysed by carbamoyl-phosphate synthase large subunit: carB (CVS47_01363); carbamoyl-phosphate synthase small subunit: carA (CVS47_01364).
2. Carbamoyl phosphate => N-Carbamoyl-L-aspartate. Carbamoyl phosphate + L-Aspartate <=> Orthophosphate + N-Carbamoyl-L-aspartate (R01397, EC 2.1.3.2). Catalysed by aspartate carbamoyltransferase catalytic subunit: pyrB (CVS47_01367).
3. N-Carbamoyl-L-aspartate => (S)-Dihydroorotate. (S)-Dihydroorotate + H2O <=> N-Carbamoyl-L-aspartate (R01993, EC 3.5.2.3). Catalysed by dihydroorotase: pyrC (CVS47_01366).
4. (S)-Dihydroorotate => Orotate. (S)-Dihydroorotate + Quinone <=> Orotate + Hydroquinone (R01868, EC 1.3.5.2). Catalysed by dihydroorotate dehydrogenase: pyrD (CVS47_01190).
5. Orotate + 5-Phospho-alpha-D-ribose 1-diphosphate => Orotidine 5'-phosphate. Orotidine 5'-phosphate + Diphosphate <=> Orotate + 5-Phospho-alpha-D-ribose 1-diphosphate (R01870, EC 2.4.2.10). Catalysed by orotate phosphoribosyltransferase: pyrE_2 (CVS47_03158).
6. Orotidine 5'-phosphate => UMP. Orotidine 5'-phosphate <=> UMP + CO2 (R00965, EC 4.1.1.23). Catalysed by orotidine-5'-phosphate decarboxylase: pyrF (CVS47_01362).

NAD biosynthesis, tryptophan => quinolinate => NAD (module M00912, partly present)
1. L-Tryptophan => L-Formylkynurenine. L-Tryptophan + Oxygen <=> L-Formylkynurenine (R00678, EC 1.13.11.11). Catalysed by tryptophan 2,3-dioxygenase: kynA_1 (CVS47_00181), kynA_2 (CVS47_00300).
2. L-Formylkynurenine => L-Kynurenine. Reaction R01959. No gene is listed for this step.
3. L-Kynurenine => 3-Hydroxy-L-kynurenine. Reaction R01960. No gene is listed for this step.
4. 3-Hydroxy-L-kynurenine => 3-Hydroxyanthranilate. 3-Hydroxy-L-kynurenine + H2O <=> 3-Hydroxyanthranilate + L-Alanine (R02668, EC 3.7.1.3). Catalysed by kynureninase: kynU_1 (CVS47_00179), kynU_2 (CVS47_00299).
5. 3-Hydroxyanthranilate => 2-Amino-3-carboxymuconate semialdehyde. Reaction R02665. No gene is listed for this step.
6. 2-Amino-3-carboxymuconate semialdehyde => Quinolinate. Quinolinate + H2O <=> 2-Amino-3-carboxymuconate semialdehyde (R04293). Non-enzymatic.
7. Quinolinate => Nicotinate D-ribonucleotide. Reaction R03348 (nadC), as in step 3 of module M00115.
8. Nicotinate D-ribonucleotide => Deamino-NAD+. Reaction R03005 (nadD), as in step 4 of module M00115.
9. Deamino-NAD+ => NAD+. Reaction R00257 (nadE), as in step 5 of module M00115.

Ascorbate biosynthesis, animals, glucose-1P => ascorbate (module M00129, partly present)
1. D-Glucose 1-phosphate => UDP-glucose. UTP + D-Glucose 1-phosphate <=> Diphosphate + UDP-glucose (R00289, EC 2.7.7.9). Catalysed by UTP--glucose-1-phosphate uridylyltransferase: gtaB (CVS47_02074).
2. UDP-glucose => UDP-glucuronate. UDP-glucose + H2O + 2 NAD+ <=> UDP-glucuronate + 2 NADH + 2 H+ (R00286, EC 1.1.1.22). Catalysed by UDPglucose 6-dehydrogenase: tuaD (CVS47_00491).
3. UDP-glucuronate => beta-D-Glucuronoside. Reaction R01383. No gene is listed for this step.
4. beta-D-Glucuronoside => D-Glucuronate. H2O + beta-D-Glucuronoside <=> D-Glucuronate + Alcohol (R01478, EC 3.2.1.31). Catalysed by beta-glucuronidase: uidA_2 (CVS47_02829).
5. D-Glucuronate => L-Gulonate. Reaction R01481. No gene is listed for this step.
6. L-Gulonate => L-Gulono-1,4-lactone. L-Gulono-1,4-lactone + H2O <=> L-Gulonate (R02933, EC 3.1.1.17). Catalysed by gluconolactonase: gnl (CVS47_00149).
7. L-Gulono-1,4-lactone => Ascorbate. Reaction R03184 then R00647 or R10053. No gene is listed for this step.

F420 biosynthesis, archaea (module M00378, partly present)
1. 5-Amino-6-(1-D-ribitylamino)uracil => 5-Amino-5-(4-hydroxybenzyl)-6-(D-ribitylimino)-5,6-dihydrouracil. Reaction R12161. No gene is listed for this step.
2. 5-Amino-5-(4-hydroxybenzyl)-6-(D-ribitylimino)-5,6-dihydrouracil => 7,8-Didemethyl-8-hydroxy-5-deazariboflavin. Reaction R12162. No gene is listed for this step.
3. New starting compound: (2S)-2-Phospholactate => (2S)-Lactyl-2-diphospho-5'-guanosine. (2S)-2-Phospholactate + GTP <=> (2S)-Lactyl-2-diphospho-5'-guanosine + Diphosphate (R09397, EC 2.7.7.68). Catalysed by 2-phospho-L-lactate/phosphoenolpyruvate guanylyltransferase: cofC (CVS47_03054).
4. (2S)-Lactyl-2-diphospho-5'-guanosine + 7,8-Didemethyl-8-hydroxy-5-deazariboflavin => Coenzyme F420-0. 7,8-Didemethyl-8-hydroxy-5-deazariboflavin + (2S)-Lactyl-2-diphospho-5'-guanosine <=> Coenzyme F420-0 + GMP (R09398, EC 2.7.8.28). Catalysed by LPPG:FO 2-phospho-L-lactate transferase: cofD (CVS47_03060).
5. Coenzyme F420-0 => Coenzyme F420-1. Coenzyme F420-0 + GTP + L-Glutamate <=> Coenzyme F420-1 + GDP + Orthophosphate (R09399, EC 6.3.2.31). Catalysed by coenzyme F420-0:L-glutamate ligase / coenzyme F420-1:gamma-L-glutamate ligase: fbiB (CVS47_03002).
6. Coenzyme F420-1 => Coenzyme F420. Coenzyme F420-1 + GTP + L-Glutamate <=> Coenzyme F420 + GDP + Orthophosphate (R09400, EC 6.3.2.34). Catalysed by coenzyme F420-0:L-glutamate ligase / coenzyme F420-1:gamma-L-glutamate ligase: fbiB.

Molybdenum cofactor biosynthesis, GTP => molybdenum cofactor (module M00880, partly present)
1. GTP => (8S)-3',8-Cyclo-7,8-dihydroguanosine 5'-triphosphate. GTP + S-Adenosyl-L-methionine + Reduced acceptor <=> (8S)-3',8-Cyclo-7,8-dihydroguanosine 5'-triphosphate + 5'-Deoxyadenosine + L-Methionine + Acceptor (R09394, EC 4.1.99.22). Catalysed by GTP 3',8-cyclase: moaA2 (CVS47_02537).
2. (8S)-3',8-Cyclo-7,8-dihydroguanosine 5'-triphosphate => Precursor Z. (8S)-3',8-Cyclo-7,8-dihydroguanosine 5'-triphosphate + H2O <=> Precursor Z + Diphosphate (R11372, EC 4.6.1.17). Catalysed by cyclic pyranopterin monophosphate synthase: moaC2 (CVS47_02544).
3. Precursor Z => Molybdopterin. Precursor Z + 2 Thiocarboxy-[sulfur-carrier protein] <=> Molybdopterin + 2 Sulfur-carrier protein (R09395, EC 2.8.1.12). Catalysed by molybdopterin synthase catalytic subunit: moaE1 (CVS47_02546).
4. Molybdopterin => Adenylated molybdopterin. Reaction R09726. No gene is listed for this step.
5. Adenylated molybdopterin => Molybdoenzyme molybdenum cofactor. Adenylated molybdopterin + Molybdate <=> Molybdoenzyme molybdenum cofactor + AMP + H2O (R09735, EC 2.10.1.1). Catalysed by molybdopterin molybdotransferase: moaE2 (CVS47_02543).

C1-unit interconversion, prokaryotes (module M00140, partly present)
1. Tetrahydrofolate => 5,10-Methylenetetrahydrofolate. 5,10-Methylenetetrahydrofolate + Glycine + H2O <=> Tetrahydrofolate + L-Serine (R00945, EC 2.1.2.1). Catalysed by glycine hydroxymethyltransferase: glyA1 (CVS47_00654).
2. 5,10-Methylenetetrahydrofolate <=> 5,10-Methenyltetrahydrofolate. 5,10-Methylenetetrahydrofolate + NADP+ <=> 5,10-Methenyltetrahydrofolate + NADPH (R01220, EC 1.5.1.5). Catalysed by methylenetetrahydrofolate dehydrogenase (NADP+) / methenyltetrahydrofolate cyclohydrolase: folD (CVS47_00655).
3. 5,10-Methenyltetrahydrofolate <=> 10-Formyltetrahydrofolate. 5,10-Methenyltetrahydrofolate + H2O <=> 10-Formyltetrahydrofolate + H+ (R01655, EC 3.5.4.9). Catalysed by methylenetetrahydrofolate dehydrogenase (NADP+) / methenyltetrahydrofolate cyclohydrolase: folD.
4. 10-Formyltetrahydrofolate => Tetrahydrofolate. Reaction R00943. No gene is listed for this step.

Coenzyme A biosynthesis, pantothenate => CoA (module M00120, partly present)
1. Pantothenate => D-4'-Phosphopantothenate. ATP + Pantothenate <=> ADP + D-4'-Phosphopantothenate (R03018, EC 2.7.1.33). Catalysed by type I pantothenate kinase: coaA (CVS47_00514).
2. D-4'-Phosphopantothenate => (R)-4'-Phosphopantothenoyl-L-cysteine. Reaction R04230 or R04231. No gene is listed for this step.
3. (R)-4'-Phosphopantothenoyl-L-cysteine => Pantetheine 4'-phosphate. Reaction R03269. No gene is listed for this step.
4. Pantetheine 4'-phosphate => Dephospho-CoA. ATP + Pantetheine 4'-phosphate <=> Diphosphate + Dephospho-CoA (R03035, EC 2.7.7.3). Catalysed by pantetheine-phosphate adenylyltransferase: coaD (CVS47_01670).
5. Dephospho-CoA => CoA. ATP + Dephospho-CoA <=> ADP + CoA (R00130, EC 2.7.1.24). Catalysed by dephospho-CoA kinase: coaE_2 (CVS47_01218).

Further reactions
Malonyl-[acp] methyl ester => 3-Ketoglutaryl-[acp] methyl ester. Malonyl-[acp] methyl ester + Malonyl-[acyl-carrier protein] <=> 3-Ketoglutaryl-[acp] methyl ester + CO2 + Acyl-carrier protein (R10115, EC 2.3.1.179). Catalysed by 3-oxoacyl-[acyl-carrier-protein] synthase II: fabF (CVS47_01494).
3-Ketoglutaryl-[acp] methyl ester => 3-Hydroxyglutaryl-[acp] methyl ester. 3-Ketoglutaryl-[acp] methyl ester + NADPH + H+ <=> 3-Hydroxyglutaryl-[acp] methyl ester + NADP+ (R10116, EC 1.1.1.100). Catalysed by 3-oxoacyl-[acyl-carrier protein] reductase: fabG1 (CVS47_01260), fabG_3 (CVS47_02463), fabG_8 (CVS47_03266).
Glutaryl-[acp] methyl ester => 3-Ketopimeloyl-[acp] methyl ester. Glutaryl-[acp] methyl ester + Malonyl-[acyl-carrier protein] <=> 3-Ketopimeloyl-[acp] methyl ester + CO2 + Acyl-carrier protein (R10119, EC 2.3.1.179). Catalysed by 3-oxoacyl-[acyl-carrier-protein] synthase II: fabF.
3-Ketopimeloyl-[acp] methyl ester => 3-Hydroxypimeloyl-[acp] methyl ester. 3-Ketopimeloyl-[acp] methyl ester + NADPH + H+ <=> 3-Hydroxypimeloyl-[acp] methyl ester + NADP+ (R10120, EC 1.1.1.100). Catalysed by 3-oxoacyl-[acyl-carrier protein] reductase: fabG1, fabG_3, fabG_8.
Thiamin monophosphate => Thiamin diphosphate. ATP + Thiamin monophosphate <=> ADP + Thiamin diphosphate (R00617, EC 2.7.4.16). Catalysed by thiamine-monophosphate kinase: thiL (CVS47_01674).
2-Methoxy-6-all-trans-polyprenyl-1,4-benzoquinol => 5-Methoxy-2-methyl-3-(all-trans-polyprenyl)benzene-1,4-diol. S-Adenosyl-L-methionine + 2-Methoxy-6-all-trans-polyprenyl-1,4-benzoquinol <=> S-Adenosyl-L-homocysteine + 5-Methoxy-2-methyl-3-(all-trans-polyprenyl)benzene-1,4-diol (R09737, EC 2.1.1.201). Catalysed by demethylmenaquinone methyltransferase / 2-methoxy-6-polyprenyl-1,4-benzoquinol methylase: menG.
D-Fructose 6-phosphate => D-Mannose 6-phosphate. D-Mannose 6-phosphate <=> D-Fructose 6-phosphate (R00772, EC 5.3.1.8). Catalysed by mannose-6-phosphate isomerase: manA_1 (CVS47_00764), manA_2 (CVS47_02965).
2-Oxo-3-hydroxy-4-phosphobutanoate <=> O-Phospho-4-hydroxy-L-threonine. O-Phospho-4-hydroxy-L-threonine + 2-Oxoglutarate <=> 2-Oxo-3-hydroxy-4-phosphobutanoate + L-Glutamate (R05085, EC 2.6.1.52). Catalysed by phosphoserine aminotransferase: serC (CVS47_02211).
Pyridoxine phosphate => Pyridoxal phosphate. Pyridoxine phosphate + Oxygen <=> Hydrogen peroxide + Pyridoxal phosphate (R00278, EC 1.4.3.5). Catalysed by pyridoxamine 5'-phosphate oxidase: pdxH_1 (CVS47_00029), pdxH_2 (CVS47_03329).
Thiamin monophosphate => Thiamine. Thiamin monophosphate + H2O <=> Thiamine + Orthophosphate (R02135, EC 3.1.3.1). Catalysed by alkaline phosphatase: phoA.
(2R)-O-Phospho-3-sulfolactate => (2R)-3-Sulfolactate. (2R)-O-Phospho-3-sulfolactate + H2O <=> (2R)-3-Sulfolactate + Orthophosphate (R05789, EC 3.1.3.71). Catalysed by 2-phosphosulfolactate phosphatase: comB (CVS47_00410).
L-Valine <=> 3-Methyl-2-oxobutanoic acid. L-Valine + 2-Oxoglutarate <=> 3-Methyl-2-oxobutanoic acid + L-Glutamate (R01214, EC 2.6.1.42). Catalysed by branched-chain amino acid aminotransferase: ilvE (CVS47_01713).
(R)-Pantoate + beta-Alanine => Pantothenate. ATP + (R)-Pantoate + beta-Alanine <=> AMP + Diphosphate + Pantothenate (R02473, EC 6.3.2.1). Catalysed by pantoate--beta-alanine ligase: panC (CVS47_00237).
3-Aminopropanal => beta-Alanine. 3-Aminopropanal + NAD+ + H2O <=> beta-Alanine + NADH + H+ (R00904, EC 1.2.1.3). Catalysed by aldehyde dehydrogenase (NAD+): aldA (CVS47_00999).
D-Ribose 5-phosphate + D-Glyceraldehyde 3-phosphate + L-Glutamine => Pyridoxal phosphate. D-Ribose 5-phosphate + D-Glyceraldehyde 3-phosphate + L-Glutamine <=> Pyridoxal phosphate + L-Glutamate + 3 H2O + Orthophosphate (R10089, EC 4.3.3.6). Catalysed by pyridoxal 5'-phosphate synthase pdxS subunit: pdxS (CVS47_01401); pyridoxal 5'-phosphate synthase pdxT subunit: pdxT (CVS47_01400).
Chorismate => 4-Amino-4-deoxychorismate. Chorismate + L-Glutamine <=> 4-Amino-4-deoxychorismate + L-Glutamate (R01716, EC 2.6.1.85). Catalysed by para-aminobenzoate synthetase component II: trpG (CVS47_00018); para-aminobenzoate synthetase component I: pabB (CVS47_01536).
4-Amino-4-deoxychorismate => 4-Aminobenzoate. 4-Amino-4-deoxychorismate <=> 4-Aminobenzoate + Pyruvate (R05553, EC 4.1.3.38). Catalysed by 4-amino-4-deoxychorismate lyase: pabC (CVS47_02260).
Phylloquinone => Phylloquinol. Phylloquinone + NADH + H+ <=> Phylloquinol + NAD+ (R03816, EC 1.6.5.2). Catalysed by NAD(P)H dehydrogenase (quinone): qorB_1 (CVS47_02749), qorB_2 (CVS47_02923).
Heme => Heme O. Heme + H2O + trans,trans-Farnesyl diphosphate <=> Heme O + Diphosphate (R07411, EC 2.5.1.141). Catalysed by heme o synthase: ctaB (CVS47_01239).
Heme O => Heme A. Heme O + H2O + 2 Acceptor <=> Heme A + 2 Reduced acceptor (R07412, EC 1.17.99.9). Catalysed by heme a synthase: ctaA (CVS47_01241).
GTP => 7,8-Dihydroneopterin 3'-triphosphate. GTP + H2O <=> 7,8-Dihydroneopterin 3'-triphosphate + Formate (R00424, EC 3.5.4.16). Catalysed by GTP cyclohydrolase IA: folE.
Menaquinone => Menaquinol. Menaquinone + H+ + NADH <=> Menaquinol + NAD+ (R02964, EC 1.6.5.2). Catalysed by NAD(P)H dehydrogenase (quinone): qorB_1, qorB_2.
NAD+ => NADP+. ATP + NAD+ <=> ADP + NADP+ (R00104, EC 2.7.1.23). Catalysed by NAD+ kinase: ppnK (CVS47_01118).
Dihydrofolate <=> Folate. Dihydrofolate + NAD+ <=> Folate + NADH + H+ (R02235, EC 1.5.1.3). Catalysed by dihydrofolate reductase: folA.
Folate => Tetrahydrofolate. Tetrahydrofolate + 2 NAD+ <=> Folate + 2 NADH + 2 H+ (R00937, EC 1.5.1.3). Catalysed by dihydrofolate reductase: folA.
Tetrahydrofolate <=> THF-L-glutamate. ATP + Tetrahydrofolate + L-Glutamate <=> ADP + Orthophosphate + THF-L-glutamate (R00942, EC 6.3.2.17). Catalysed by dihydrofolate synthase / folylpolyglutamate synthase: folC.
Folate => Tetrahydrofolate. Tetrahydrofolate + 2 NADP+ <=> Folate + 2 NADPH + 2 H+ (R00940, EC 1.5.1.3). Catalysed by dihydrofolate reductase: folA.
Dihydrofolate <=> Folate. Dihydrofolate + NADP+ <=> Folate + NADPH + H+ (R02236, EC 1.5.1.3). Catalysed by dihydrofolate reductase: folA.
Enzyme N6-(dihydrolipoyl)lysine <=> Enzyme N6-(lipoyl)lysine. Enzyme N6-(dihydrolipoyl)lysine + NAD+ <=> Enzyme N6-(lipoyl)lysine + NADH + H+ (R07618, EC 1.8.1.4). Catalysed by dihydrolipoyl dehydrogenase: lpdC (CVS47_01146), pdhD_2 (CVS47_01453), pdhD_3 (CVS47_01474).
Pyridoxal <=> Pyridoxal phosphate. ATP + Pyridoxal <=> ADP + Pyridoxal phosphate (R00174, EC 2.7.1.35). Catalysed by pyridoxine kinase: pdxY (CVS47_01403).
L-Methionine => S-Adenosyl-L-methionine. Orthophosphate + Diphosphate + S-Adenosyl-L-methionine <=> ATP + L-Methionine + H2O (R00177, EC 2.5.1.6). Catalysed by S-adenosylmethionine synthetase: metK (CVS47_01359).
Nicotinamide => Nicotinate. Nicotinamide + H2O <=> Nicotinate + Ammonia (R01268, EC 3.5.1.19). Catalysed by nicotinamidase/pyrazinamidase: pncA (CVS47_02305).
Nicotinate => Nicotinate D-ribonucleotide. Nicotinate D-ribonucleotide + Diphosphate + ADP + Orthophosphate <=> Nicotinate + 5-Phospho-alpha-D-ribose 1-diphosphate + ATP + H2O + H+ (R01724, EC 6.3.4.21). Catalysed by nicotinate phosphoribosyltransferase: pncB1 (CVS47_01788).
Pyridoxine <=> Pyridoxine phosphate. ATP + Pyridoxine <=> ADP + Pyridoxine phosphate (R01909, EC 2.7.1.35). Catalysed by pyridoxine kinase: pdxY.
L-Cysteine => [Enzyme]-S-sulfanylcysteine. [Enzyme]-cysteine + L-Cysteine <=> [Enzyme]-S-sulfanylcysteine + L-Alanine (R07460, EC 2.8.1.7). Catalysed by cysteine desulfurase: iscS_1 (CVS47_01620), iscS_2 (CVS47_01881).
Octanoic acid => [Lipoyl-carrier protein E2]-N6-octanoyl-L-lysine. ATP + Octanoic acid + Lipoyl-carrier protein E2 <=> [Lipoyl-carrier protein E2]-N6-octanoyl-L-lysine + AMP + Diphosphate (R12429, EC 6.3.1.20). Catalysed by lipoate---protein ligase: CVS47_02868.
7,8-Dihydrobiopterin => Tetrahydrobiopterin. Tetrahydrobiopterin + NADP+ <=> 7,8-Dihydrobiopterin + NADPH + H+ (R11765, EC 1.5.1.3). Catalysed by dihydrofolate reductase: folA.
THF-polyglutamate <=> THF-polyglutamate. ATP + THF-polyglutamate(n) + L-Glutamate <=> ADP + Orthophosphate + THF-polyglutamate(n+1) (R04241, EC 6.3.2.17). Catalysed by dihydrofolate synthase / folylpolyglutamate synthase: folC.

Modules complete in this genome
Riboflavin biosynthesis, plants and bacteria, GTP => riboflavin/FMN/FAD (M00125)
Tetrahydrofolate biosynthesis, GTP => THF (M00126)
Adenine ribonucleotide biosynthesis, IMP => ADP,ATP (M00049)
Pyrimidine ribonucleotide biosynthesis, UMP => UDP/UTP,CDP/CTP (M00052)
NAD biosynthesis, aspartate => quinolinate => NAD (M00115)
Lipoic acid biosynthesis, plants and bacteria, octanoyl-ACP => dihydrolipoyl-E2/H (M00881)
Pyridoxal phosphate biosynthesis, R5P + glyceraldehyde-3P + glutamine => pyridoxal-P (M00916)
